Cardiolipin Biosynthesis CL(i-15:0/18:0/i-19:0/24:0) (SMP0320808, PW326478)

Organism: Mus musculus
Category: Metabolite Pathway / Metabolic
Propagated by homology from PW242205

Description
Cardiolipin (CL) is an important component of the inner mitochondrial membrane where it constitutes about 20% of the total lipid composition. It is essential for the optimal function of numerous enzymes that are involved in mitochondrial energy metabolism (Wikipedia). Cardiolipin biosynthesis occurs mainly in the mitochondria, but there also exists an alternative synthesis route for CDP-diacylglycerol that takes place in the endoplasmic reticulum. This second route may supplement this pathway. All membrane-localized enzymes are coloured dark green in the image. First, dihydroxyacetone phosphate (or glycerone phosphate) from glycolysis is used by the cytosolic enzyme glycerol-3-phosphate dehydrogenase [NAD(+)] to synthesize sn-glycerol 3-phosphate. Second, the mitochondrial outer membrane enzyme glycerol-3-phosphate acyltransferase esterifies an acyl-group to the sn-1 position of sn-glycerol 3-phosphate to form 1-acyl-sn-glycerol 3-phosphate (lysophosphatidic acid or LPA). Third, the enzyme 1-acyl-sn-glycerol-3-phosphate acyltransferase converts LPA into phosphatidic acid (PA or 1,2-diacyl-sn-glycerol 3-phosphate) by esterifying an acyl-group to the sn-2 position of the glycerol backbone. PA is then transferred to the inner mitochondrial membrane to continue cardiolipin synthesis. Fourth, magnesium-dependent phosphatidate cytidylyltransferase catalyzes the conversion of PA into CDP-diacylglycerol. Fifth, CDP-diacylglycerol--glycerol-3-phosphate 3-phosphatidyltransferase synthesizes phosphatidylglycerophosphate (PGP). Sixth, phosphatidylglycerophosphatase and protein-tyrosine phosphatase dephosphorylates PGP to form phosphatidylglycerol (PG). Last, cardiolipin synthase catalyzes the synthesis of cardiolipin by transferring a phosphatidyl group from a second CDP-diacylglycerol to PG. It requires a divalent metal cation cofactor.

Reactions among these elements
1. Dihydroxyacetone phosphate + NADH => Glycerol 3-phosphate + NAD; catalyst: Glycerol-3-phosphate dehydrogenase [NAD(+)], cytoplasmic (Gpd1)
2. Isopentadecanoyl-CoA + Glycerol 3-phosphate => Coenzyme A + LysoPA(i-15:0/0:0); catalyst: Glycerol-3-phosphate acyltransferase

Proteins
Glycerol-3-phosphate dehydrogenase [NAD(+)], cytoplasmic (Gpd1, P13707); Glycerol-3-phosphate dehydrogenase [NAD(+)], cytoplasmic (Gpd1, Q5DTS5); 1-Acyl-sn-glycerol-3-phosphate acyltransferase epsilon (Agpat5, Q9D1E8); 1-acyl-sn-glycerol-3-phosphate acyltransferase epsilon (Agpat5, Q8CGN6); Phosphatidate cytidylyltransferase 2 (Cds2, Q99L43); Phosphatidate cytidylyltransferase 2 (Cds2, Q6NSU1); CDP-diacylglycerol--glycerol-3-phosphate 3-phosphatidyltransferase, mitochondrial (Pgs1, Q8BHF7); CDP-diacylglycerol--glycerol-3-phosphate 3-phosphatidyltransferase, mitochondrial (Pgs1, Q8R4R7); Phosphatidylglycerophosphatase and protein-tyrosine phosphatase 1 (Ptpmt1, Q66GT5); Phosphatidylglycerophosphatase and protein-tyrosine phosphatase 1 (Ptpmt1, Q9D622); Glycerol-3-phosphate acyltransferase; Cardiolipin synthase

Genes in the diagram
Gpam, Crls1

Metabolites
Coenzyme A; Cytidine monophosphate; Cytidine triphosphate; Dihydroxyacetone phosphate; Glycerol 3-phosphate; Hydrogen Ion; Isopentadecanoyl-CoA; LysoPA(i-15:0/0:0); NAD; NADH; PA(i-15:0/18:0); PG(16:0/16:0); Phosphate; Pyrophosphate; Stearoyl-CoA; Water

References
PMID 3027100, PMID 3755721, PMID 3015943, PMID 1721057, PMID 16682971, PMID 16141072